AL1 (cdanielmachado/yeast_36_strains): Inositol phosphate metabolism
Organism: Saccharomyces cerevisiae S288C
7 reactions and 3 genes.
The model file names no subsystems; reactions are grouped by the subsystem or pathway that their identifiers have in BiGG, VMH, KEGG or MetaCyc, so a group may be only a fragment of its pathway.

1. Inositol 1 4 5 triphosphate 6 kinase  nucleus
   ATP + 1D myo Inositol 1 4 5 trisphosphate → ADP + H+ + 1D myo Inositol 1 4 5 6 tetrakisphosphate  (nucleus)
   Genes: ARG82 [YDR173C]

2. Inositol 1 4 5 6  tetrakisphosphate 3 kinase  nucleus
   ATP + 1D myo Inositol 1 4 5 6 tetrakisphosphate → ADP + H+ + 1D myo Inositol 1 3 4 5 6 pentakisphosphate  (nucleus)
   Genes: ARG82 [YDR173C]

3. Inositol 1 4 5 trisphosphate 3 kinase  nucleus
   ATP + 1D myo Inositol 1 4 5 trisphosphate → ADP + H+ + 1D myo Inositol 1 3 4 5 tetrakisphosphate  (nucleus)
   Genes: ARG82 [YDR173C]

4. Inositol 1 3 4 5 triphosphate 6 kinase  nucleus
   ATP + 1D myo Inositol 1 3 4 5 tetrakisphosphate → ADP + H+ + 1D myo Inositol 1 3 4 5 6 pentakisphosphate  (nucleus)
   Genes: ARG82 [YDR173C]

5. Myo Inositol 1 phosphate synthase, EC 5.5.1.4
   D-Glucose 6-phosphate → 1D-myo-Inositol 1-phosphate  (cytosol)
   Genes: INO1 [YJL153C]

6. 5 diphosphoinositol 1 2 3 4 6 pentakisphosphate diphosphohydrolase, EC 3.6.1.52
   H2O + 5 Diphosphoinositol pentakisphosphate → H+ + Myo-Inositol hexakisphosphate + Phosphate  (cytosol)
   Genes: DDP1 [YOR163W]

7. Diphosphoinositol 1 3 4 6 tetrakisphosphate diphosphohydrolase
   H2O + Diphosphoinositol tetrakisphosphate → H+ + 1D myo Inositol 1 3 4 5 6 pentakisphosphate + Phosphate  (cytosol)
   Genes: DDP1 [YOR163W]

Genes: ARG82, INO1, DDP1